One subsystem of AGORA2 Escherichia coli DEC1B, a genome-scale metabolic model of Escherichia coli DEC1B, version 2.01: 1133 reactions (part 3 of 5).

446. Dextrorphan diffusion extracellular to periplasm
   Dextrorphan [extracellular space] <-> Dextrorphan [periplasm]

447. Efavirenz Glucuronide diffusion extracellular to periplasm
   Efavirenz Glucuronide [extracellular space] <-> Efavirenz Glucuronide [periplasm]

448. Glucuronate transport in via proton symport Efavirenz Glucuronide, periplasmatic
   Efavirenz Glucuronide [periplasm] + proton [periplasm] -> Efavirenz Glucuronide [cytosol] + proton [cytosol]

449. beta-glucuronidase reaction product export Efavirenz, periplasmatic
   Efavirenz [cytosol] -> Efavirenz [periplasm]

450. Efavirenz diffusion extracellular to periplasm
   Efavirenz [extracellular space] <-> Efavirenz [periplasm]

451. Eltrombopag Glucuronide (M2) diffusion extracellular to periplasm
   Eltrombopag Glucuronide (M2) [extracellular space] <-> Eltrombopag Glucuronide (M2) [periplasm]

452. Glucuronate transport in via proton symport Eltrombopag Glucuronide (M2), periplasmatic
   Eltrombopag Glucuronide (M2) [periplasm] + proton [periplasm] -> Eltrombopag Glucuronide (M2) [cytosol] + proton [cytosol]

453. Eltrombopag M3 (Glucuronide Conjugate) diffusion extracellular to periplasm
   Eltrombopag M3 (Glucuronide Conjugate) [extracellular space] <-> Eltrombopag M3 (Glucuronide Conjugate) [periplasm]

454. Glucuronate transport in via proton symport Eltrombopag M3 (Glucuronide Conjugate), periplasmatic
   Eltrombopag M3 (Glucuronide Conjugate) [periplasm] + proton [periplasm] -> Eltrombopag M3 (Glucuronide Conjugate) [cytosol] + proton [cytosol]

455. Eltrombopag M4 (Glucuronide Conjugate) diffusion extracellular to periplasm
   Eltrombopag M4 (Glucuronide Conjugate) [extracellular space] <-> Eltrombopag M4 (Glucuronide Conjugate) [periplasm]

456. Glucuronate transport in via proton symport Eltrombopag M4 (Glucuronide Conjugate), periplasmatic
   Eltrombopag M4 (Glucuronide Conjugate) [periplasm] + proton [periplasm] -> Eltrombopag M4 (Glucuronide Conjugate) [cytosol] + proton [cytosol]

457. beta-glucuronidase reaction product export Eltrombopag, periplasmatic
   Eltrombopag [cytosol] -> Eltrombopag [periplasm]

458. Eltrombopag diffusion extracellular to periplasm
   Eltrombopag [extracellular space] <-> Eltrombopag [periplasm]

459. 17beta-estradiol 3-glucosiduronic acid diffusion extracellular to periplasm
   17beta-estradiol 3-glucosiduronic acid [extracellular space] <-> 17beta-estradiol 3-glucosiduronic acid [periplasm]

460. Glucuronate transport in via proton symport estradiol-17-glucuronide, periplasmatic
   17beta-estradiol 3-glucosiduronic acid [periplasm] + proton [periplasm] -> 17beta-estradiol 3-glucosiduronic acid [cytosol] + proton [cytosol]

461. beta-glucuronidase reaction product export estradiol, periplasmatic
   Estradiol c [cytosol] -> Estradiol c [periplasm]

462. estradiol diffusion extracellular to periplasm
   Estradiol c [extracellular space] <-> Estradiol c [periplasm]

463. 16-Glucuronide-estriol diffusion extracellular to periplasm
   16-Glucuronide-estriol [extracellular space] <-> 16-Glucuronide-estriol [periplasm]

464. Glucuronate transport in via proton symport estriol-16-glucuronide, periplasmatic
   16-Glucuronide-estriol [periplasm] + proton [periplasm] -> 16-Glucuronide-estriol [cytosol] + proton [cytosol]

465. beta-glucuronidase reaction product export estriol, periplasmatic
   Estriol c [cytosol] -> Estriol c [periplasm]

466. estriol diffusion extracellular to periplasm
   Estriol c [extracellular space] <-> Estriol c [periplasm]

467. estrone 3-glucosiduronic acid diffusion extracellular to periplasm
   estrone 3-glucosiduronic acid [extracellular space] <-> estrone 3-glucosiduronic acid [periplasm]

468. Glucuronate transport in via proton symport Estrone-3-glucuronide, periplasmatic
   estrone 3-glucosiduronic acid [periplasm] + proton [periplasm] -> estrone 3-glucosiduronic acid [cytosol] + proton [cytosol]

469. estrone diffusion extracellular to periplasm
   Estrone cytosol [extracellular space] <-> Estrone cytosol [periplasm]

470. beta-glucuronidase reaction product export estrone, periplasmatic
   Estrone cytosol [cytosol] -> Estrone cytosol [periplasm]

471. etha[c] diffusion extracellular to periplasm
   Ethanolamine [extracellular space] <-> Ethanolamine [periplasm]

472. Ethanolamine transport in via proton symport, periplasmatic
   Ethanolamine [periplasm] + proton [periplasm] -> Ethanolamine [cytosol] + proton [cytosol]

473. ethanesulfonate diffusion extracellular to periplasm
   ethanesulfonate [extracellular space] <-> ethanesulfonate [periplasm]

474. ethanesulfonate transport via ABC system, periplasmatic
   ATP [cytosol] + ethanesulfonate [periplasm] + Water [cytosol] -> ADP [cytosol] + ethanesulfonate [cytosol] + proton [cytosol] + hydrogenphosphate [cytosol]

475. ethanol diffusion extracellular to periplasm
   Ethanol [extracellular space] <-> Ethanol [periplasm]

476. ethanol reversible transport via proton symport, periplasmatic
   Ethanol [periplasm] + proton [periplasm] <-> Ethanol [cytosol] + proton [cytosol]

477. Ezetimibe Glucuronide diffusion extracellular to periplasm
   Ezetimibe Glucuronide [extracellular space] <-> Ezetimibe Glucuronide [periplasm]

478. Glucuronate transport in via proton symport Ezetimibe Glucuronide, periplasmatic
   Ezetimibe Glucuronide [periplasm] + proton [periplasm] -> Ezetimibe Glucuronide [cytosol] + proton [cytosol]

479. beta-glucuronidase reaction product export Ezetimibe, periplasmatic
   Ezetimibe [cytosol] -> Ezetimibe [periplasm]

480. Ezetimibe diffusion extracellular to periplasm
   Ezetimibe [extracellular space] <-> Ezetimibe [periplasm]

481. formaldehyde diffusion extracellular to periplasm
   formaldehyde [extracellular space] <-> formaldehyde [periplasm]

482. Free Diffusion, periplasmatic
   formaldehyde [periplasm] <-> formaldehyde [cytosol]

483. 5-Fluorocytosine diffusion extracellular to periplasm
   5-Fluorocytosine [extracellular space] <-> 5-Fluorocytosine [periplasm]

484. 5-fluorocytosine transport via Faciliated Diffusion, periplasmatic
   5-Fluorocytosine [periplasm] <-> 5-Fluorocytosine [cytosol]

485. Fe2+ diffusion extracellular to periplasm
   Fe2+ [extracellular space] <-> Fe2+ [periplasm]

486. iron (II) transport via ABC system, periplasmatic
   ATP [cytosol] + Fe2+ [periplasm] + Water [cytosol] -> ADP [cytosol] + Fe2+ [cytosol] + proton [cytosol] + hydrogenphosphate [cytosol]

487. Fe3+ diffusion extracellular to periplasm
   Fe3+ [extracellular space] <-> Fe3+ [periplasm]

488. iron (III) transport via ABC system, periplasmatic, EC 3.6.3.30
   ATP [cytosol] + Fe3+ [periplasm] + Water [cytosol] -> ADP [cytosol] + Fe3+ [cytosol] + proton [cytosol] + hydrogenphosphate [cytosol]

489. iron III transport, periplasmatic
   Fe3+ [periplasm] -> Fe3+ [cytosol]

490. Ferrichrome diffusion extracellular to periplasm
   Ferrichrome [extracellular space] <-> Ferrichrome [periplasm]

491. Ferrichrome transport via ABC module, periplasmatic, EC 3.6.3.34
   ATP [cytosol] + Ferrichrome [periplasm] + Water [cytosol] -> ADP [cytosol] + Ferrichrome [cytosol] + proton [cytosol] + hydrogenphosphate [cytosol]

492. Folate secretion, periplasmatic
   Folate [cytosol] -> Folate [periplasm]

493. Folate diffusion extracellular to periplasm
   Folate [extracellular space] <-> Folate [periplasm]

494. Formate diffusion extracellular to periplasm
   Formate [extracellular space] <-> Formate [periplasm]

495. formate transport in via proton symport, periplasmatic
   Formate [periplasm] + proton [periplasm] <-> Formate [cytosol] + proton [cytosol]

496. D-Fructuronate diffusion extracellular to periplasm
   D-Fructuronate [extracellular space] <-> D-Fructuronate [periplasm]

497. D-fructuronate transport via proton symport, reversible, periplasmatic
   D-Fructuronate [periplasm] + proton [periplasm] <-> D-Fructuronate [cytosol] + proton [cytosol]

498. D-Fructose diffusion extracellular to periplasm
   D-Fructose [extracellular space] <-> D-Fructose [periplasm]

499. D-fructose transport via PEP:Pyr PTS, periplasmatic
   D-Fructose [periplasm] + Phosphoenolpyruvate [cytosol] -> D-Fructose 1-phosphate [cytosol] + Pyruvate [cytosol]

500. L-Fucose 1-phosphate diffusion extracellular to periplasm
   L-Fucose 1-phosphate [extracellular space] <-> L-Fucose 1-phosphate [periplasm]

501. Fucose 1-phosphate transport via phosphate antiport, periplasmatic
   L-Fucose 1-phosphate [periplasm] + 2 hydrogenphosphate [cytosol] <-> L-Fucose 1-phosphate [cytosol] + 2 hydrogenphosphate [periplasm]

502. Fumarate diffusion extracellular to periplasm
   Fumarate [extracellular space] <-> Fumarate [periplasm]

503. Fumarate transport via proton symport (2 H), periplasmatic
   Fumarate [periplasm] + 2 proton [periplasm] -> Fumarate [cytosol] + 2 proton [cytosol]

504. Fumarate transport via diffusion, periplasmatic
   Fumarate [cytosol] <-> Fumarate [periplasm]

505. fumarate irreversible transport via symport, periplasmatic
   Fumarate [periplasm] + proton [periplasm] -> Fumarate [cytosol] + proton [cytosol]

506. fluvstatin-glucuronide diffusion extracellular to periplasm
   fluvstatin-glucuronide [extracellular space] <-> fluvstatin-glucuronide [periplasm]

507. Glucuronate transport in via proton symport fluvstatin-glucuronide, periplasmatic
   fluvstatin-glucuronide [periplasm] + proton [periplasm] -> fluvstatin-glucuronide [cytosol] + proton [cytosol]

508. des-isopropyl-dihydro-fluvastatin-tetranor-glucuronide diffusion extracellular to periplasm
   des-isopropyl-dihydro-fluvastatin-tetranor-glucuronide [extracellular space] <-> des-isopropyl-dihydro-fluvastatin-tetranor-glucuronide [periplasm]

509. Glucuronate transport in via proton symport des-isopropyl-dihydro-fluvastatin-tetranor-glucuronide, periplasmatic
   des-isopropyl-dihydro-fluvastatin-tetranor-glucuronide [periplasm] + proton [periplasm] -> des-isopropyl-dihydro-fluvastatin-tetranor-glucuronide [cytosol] + proton [cytosol]

510. beta-glucuronidase reaction product export des-isopropyl-dihydro-fluvastatin-tetranor, periplasmatic
   des-isopropyl-dihydro-fluvastatin-tetranor [cytosol] -> des-isopropyl-dihydro-fluvastatin-tetranor [periplasm]

511. des-isopropyl-dihydro-fluvastatin-tetranor diffusion extracellular to periplasm
   des-isopropyl-dihydro-fluvastatin-tetranor [extracellular space] <-> des-isopropyl-dihydro-fluvastatin-tetranor [periplasm]

512. beta-glucuronidase reaction product export fluvastatin, periplasmatic
   fluvastatin [cytosol] -> fluvastatin [periplasm]

513. fluvastatin diffusion extracellular to periplasm
   fluvastatin [extracellular space] <-> fluvastatin [periplasm]

514. D-Glucose 6-phosphate diffusion extracellular to periplasm
   D-Glucose 6-phosphate [extracellular space] <-> D-Glucose 6-phosphate [periplasm]

515. Glucose-6-phosphate transport via phosphate antiport, periplasmatic
   D-Glucose 6-phosphate [periplasm] + 2 hydrogenphosphate [cytosol] -> D-Glucose 6-phosphate [cytosol] + 2 hydrogenphosphate [periplasm]

516. D-Galactonate diffusion extracellular to periplasm
   D-Galactonate [extracellular space] <-> D-Galactonate [periplasm]

517. D-galactonate transport via proton symport, reversible, periplasmatic
   D-Galactonate [periplasm] + proton [periplasm] <-> D-Galactonate [cytosol] + proton [cytosol]

518. D-Galactarate diffusion extracellular to periplasm
   D-Galactarate [extracellular space] <-> D-Galactarate [periplasm]

519. galactarate transport in via proton symport, periplasmatic
   D-Galactarate [periplasm] + proton [periplasm] <-> D-Galactarate [cytosol] + proton [cytosol]

520. galactitol diffusion extracellular to periplasm
   galactitol [extracellular space] <-> galactitol [periplasm]

521. Galactitol transport via PEP:Pyr PTS, periplasmatic
   galactitol [periplasm] + Phosphoenolpyruvate [cytosol] -> Galactitol 1-phosphate [cytosol] + Pyruvate [cytosol]

522. galacturonate transport in via proton symport, periplasmatic
   D-Galacturonate [cytosol] + proton [cytosol] <-> D-Galacturonate [periplasm] + proton [periplasm]

523. D-Galacturonate diffusion extracellular to periplasm
   D-Galacturonate [extracellular space] <-> D-Galacturonate [periplasm]

524. D-Galactose diffusion extracellular to periplasm
   D-Galactose [extracellular space] <-> D-Galactose [periplasm]

525. D-galactose transport via ABC system, periplasmatic, EC 3.6.3.17
   ATP [cytosol] + D-Galactose [periplasm] + Water [cytosol] -> ADP [cytosol] + D-Galactose [cytosol] + proton [cytosol] + hydrogenphosphate [cytosol]

526. Galactose Transport (Uniport), periplasmatic
   D-Galactose [periplasm] <-> D-Galactose [cytosol]

527. D-Galactose Transport via Proton Symport, periplasmatic
   D-Galactose [periplasm] + 2 proton [periplasm] -> D-Galactose [cytosol] + 2 proton [cytosol]

528. D-Glucosamine diffusion extracellular to periplasm
   D-Glucosamine [extracellular space] <-> D-Glucosamine [periplasm]

529. D-glucosamine transport via PEP:Pyr PTS, periplasmatic
   D-Glucosamine [periplasm] + Phosphoenolpyruvate [cytosol] -> D-Glucosamine 6-phosphate [cytosol] + Pyruvate [cytosol]

530. gamma-butyrobetaine transport, periplasmatic
   gamma-butyrobetaine [cytosol] -> gamma-butyrobetaine [periplasm]

531. Glycocholate diffusion extracellular to periplasm
   glycocholate [extracellular space] <-> glycocholate [periplasm]

532. glucuronide-conjugate of 3-methoxy-acetaminophen diffusion extracellular to periplasm
   glucuronide-conjugate of 3-methoxy-acetaminophen [extracellular space] <-> glucuronide-conjugate of 3-methoxy-acetaminophen [periplasm]

533. Glucuronate transport in via proton symport glucuronide-conjugate of 3-methoxy-acetaminophen, periplasmatic
   glucuronide-conjugate of 3-methoxy-acetaminophen [periplasm] + proton [periplasm] -> glucuronide-conjugate of 3-methoxy-acetaminophen [cytosol] + proton [cytosol]

534. D-gluconate diffusion extracellular to periplasm
   D-gluconate [extracellular space] <-> D-gluconate [periplasm]

535. D-gluconate transport via proton symport, reversible, periplasmatic
   D-gluconate [periplasm] + proton [periplasm] <-> D-gluconate [cytosol] + proton [cytosol]

536. D-glucarate(2-) diffusion extracellular to periplasm
   D-glucarate(2-) [extracellular space] <-> D-glucarate(2-) [periplasm]

537. glucarate transport in via proton symport, periplasmatic
   D-glucarate(2-) [periplasm] + proton [periplasm] <-> D-glucarate(2-) [cytosol] + proton [cytosol]

538. D-glucuronate diffusion extracellular to periplasm
   D-glucuronate [extracellular space] <-> D-glucuronate [periplasm]

539. glucuronate transport in via proton symport, periplasmatic
   D-glucuronate [periplasm] + proton [periplasm] <-> D-glucuronate [cytosol] + proton [cytosol]

540. D-glucose diffusion extracellular to periplasm
   D-glucose [extracellular space] <-> D-glucose [periplasm]

541. D-glucose transport via ABC system, periplasmatic, EC 3.6.3.17
   ATP [cytosol] + D-glucose [periplasm] + Water [cytosol] -> ADP [cytosol] + D-glucose [cytosol] + proton [cytosol] + hydrogenphosphate [cytosol]

542. D-glucose transport via PEP:Pyr PTS, periplasmatic
   D-glucose [periplasm] + Phosphoenolpyruvate [cytosol] -> D-Glucose 6-phosphate [cytosol] + Pyruvate [cytosol]

543. L-glutamine diffusion extracellular to periplasm
   L-glutamine [extracellular space] <-> L-glutamine [periplasm]

544. L-glutamine transport via ABC system, periplasmatic, EC 3.6.3.21
   ATP [cytosol] + L-glutamine [periplasm] + Water [cytosol] -> ADP [cytosol] + L-glutamine [cytosol] + proton [cytosol] + hydrogenphosphate [cytosol]

545. L-glutamine reversible transport via proton symport, periplasmatic
   L-glutamine [periplasm] + proton [periplasm] <-> L-glutamine [cytosol] + proton [cytosol]

546. Galantamine Glucuronide diffusion extracellular to periplasm
   Galantamine Glucuronide [extracellular space] <-> Galantamine Glucuronide [periplasm]

547. Glucuronate transport in via proton symport Galantamine Glucuronide, periplasmatic
   Galantamine Glucuronide [periplasm] + proton [periplasm] -> Galantamine Glucuronide [cytosol] + proton [cytosol]

548. beta-glucuronidase reaction product export Galantamine, periplasmatic
   Galantamine [cytosol] -> Galantamine [periplasm]

549. Galantamine diffusion extracellular to periplasm
   Galantamine [extracellular space] <-> Galantamine [periplasm]

550. L-glutamate diffusion extracellular to periplasm
   L-glutamate [extracellular space] <-> L-glutamate [periplasm]

551. L-glutamate transport via ABC system, periplasmatic, EC 3.6.3.21
   ATP [cytosol] + L-glutamate [periplasm] + Water [cytosol] -> ADP [cytosol] + L-glutamate [cytosol] + proton [cytosol] + hydrogenphosphate [cytosol]

552. L-glutamate transport in via proton symport, periplasmatic
   L-glutamate [periplasm] + proton [periplasm] -> L-glutamate [cytosol] + proton [cytosol]

553. Glycyl-L-asparagine diffusion extracellular to periplasm
   Glycyl-L-asparagine [extracellular space] <-> Glycyl-L-asparagine [periplasm]

554. Glycyl-L-asparagine transport via ABC system, periplasmatic
   ATP [cytosol] + Glycyl-L-asparagine [periplasm] + Water [cytosol] -> ADP [cytosol] + Glycyl-L-asparagine [cytosol] + proton [cytosol] + hydrogenphosphate [cytosol]

555. Glycyl-L-aspartate diffusion extracellular to periplasm
   Glycyl-L-aspartate [extracellular space] <-> Glycyl-L-aspartate [periplasm]

556. Glycyl-L-aspartate transport via ABC system, periplasmatic
   ATP [cytosol] + Glycyl-L-aspartate [periplasm] + Water [cytosol] -> ADP [cytosol] + Glycyl-L-aspartate [cytosol] + proton [cytosol] + hydrogenphosphate [cytosol]

557. glycine betaine diffusion extracellular to periplasm
   glycine betaine [extracellular space] <-> glycine betaine [periplasm]

558. Glycine betaine transport via ABC system, periplasmatic
   ATP [cytosol] + glycine betaine [periplasm] + Water [cytosol] -> ADP [cytosol] + glycine betaine [cytosol] + proton [cytosol] + hydrogenphosphate [cytosol]

559. Glycine betaine transport via proton symport, reversible, periplasmatic
   glycine betaine [periplasm] + proton [periplasm] <-> glycine betaine [cytosol] + proton [cytosol]

560. Glycerol 3-phosphate diffusion extracellular to periplasm
   Glycerol 3-phosphate [extracellular space] <-> Glycerol 3-phosphate [periplasm]

561. sn-Glycerol 3-phosphate transport via ABC system, periplasmatic, EC 3.6.3.20
   ATP [cytosol] + Glycerol 3-phosphate [periplasm] + Water [cytosol] -> ADP [cytosol] + Glycerol 3-phosphate [cytosol] + proton [cytosol] + hydrogenphosphate [cytosol]

562. glycerol-3-phosphate transport in via proton symport irreversible, periplasmatic
   Glycerol 3-phosphate [periplasm] + proton [periplasm] -> Glycerol 3-phosphate [cytosol] + proton [cytosol]

563. glycolate diffusion extracellular to periplasm
   glycolate [extracellular space] <-> glycolate [periplasm]

564. glycolate transport via proton symport, reversible, periplasmatic
   glycolate [periplasm] + proton [periplasm] <-> glycolate [cytosol] + proton [cytosol]

565. Gly-Cys diffusion extracellular to periplasm
   Gly-Cys [extracellular space] <-> Gly-Cys [periplasm]

566. Gly-Cys ABC transporter, periplasmatic
   ATP [cytosol] + Gly-Cys [periplasm] + Water [cytosol] -> ADP [cytosol] + Gly-Cys [cytosol] + proton [cytosol] + hydrogenphosphate [cytosol]

567. Glycerol diffusion extracellular to periplasm
   Glycerol [extracellular space] <-> Glycerol [periplasm]

568. Glycerol Transport via Channel, periplasmatic
   Glycerol [cytosol] <-> Glycerol [periplasm]

569. Glycyl-L-glutamine diffusion extracellular to periplasm
   Glycyl-L-glutamine [extracellular space] <-> Glycyl-L-glutamine [periplasm]

570. Glycyl-L-glutamine transport via ABC system, periplasmatic
   ATP [cytosol] + Glycyl-L-glutamine [periplasm] + Water [cytosol] -> ADP [cytosol] + Glycyl-L-glutamine [cytosol] + proton [cytosol] + hydrogenphosphate [cytosol]

571. Glycyl-L-glutamate diffusion extracellular to periplasm
   Glycyl-L-glutamate [extracellular space] <-> Glycyl-L-glutamate [periplasm]

572. Glycyl-L-glutamate transport via ABC system, periplasmatic
   ATP [cytosol] + Glycyl-L-glutamate [periplasm] + Water [cytosol] -> ADP [cytosol] + Glycyl-L-glutamate [cytosol] + proton [cytosol] + hydrogenphosphate [cytosol]

573. Glycylleucine diffusion extracellular to periplasm
   Glycylleucine [extracellular space] <-> Glycylleucine [periplasm]

574. Transport of Glycylleucine by the Apical Pept1 Amino Acid Transporters, periplasmatic
   Glycylleucine [periplasm] + proton [periplasm] -> Glycylleucine [cytosol] + proton [cytosol]

575. Glycyl-L-methionine diffusion extracellular to periplasm
   Glycyl-L-methionine [extracellular space] <-> Glycyl-L-methionine [periplasm]

576. Glycyl-L-methionine transport via ABC system, periplasmatic
   ATP [cytosol] + Glycyl-L-methionine [periplasm] + Water [cytosol] -> ADP [cytosol] + Glycyl-L-methionine [cytosol] + proton [cytosol] + hydrogenphosphate [cytosol]

577. Glycylphenylalanine diffusion extracellular to periplasm
   Glycylphenylalanine [extracellular space] <-> Glycylphenylalanine [periplasm]

578. Glycyl-L-phenylalanine transport via ABC system, periplasmatic
   ATP [cytosol] + Glycylphenylalanine [periplasm] + Water [cytosol] -> ADP [cytosol] + Glycylphenylalanine [cytosol] + proton [cytosol] + hydrogenphosphate [cytosol]

579. Glycylproline diffusion extracellular to periplasm
   Glycylproline [extracellular space] <-> Glycylproline [periplasm]

580. Glycyl-L-proline transport via ABC system, periplasmatic
   ATP [cytosol] + Glycylproline [periplasm] + Water [cytosol] -> ADP [cytosol] + Glycylproline [cytosol] + proton [cytosol] + hydrogenphosphate [cytosol]

581. Glycyl-L-tyrosine diffusion extracellular to periplasm
   Glycyl-L-tyrosine [extracellular space] <-> Glycyl-L-tyrosine [periplasm]

582. Glycyl-L-tyrosine transport via ABC system, periplasmatic
   ATP [cytosol] + Glycyl-L-tyrosine [periplasm] + Water [cytosol] -> ADP [cytosol] + Glycyl-L-tyrosine [cytosol] + proton [cytosol] + hydrogenphosphate [cytosol]

583. Glycine diffusion extracellular to periplasm
   Glycine [extracellular space] <-> Glycine [periplasm]

584. Glycine Reversible Transport via Proton Symport, periplasmatic
   Glycine [periplasm] + proton [periplasm] <-> Glycine [cytosol] + proton [cytosol]

585. Gemfibrozil 1-O-Beta-Glucuronide diffusion extracellular to periplasm
   Gemfibrozil 1-O-Beta-Glucuronide [extracellular space] <-> Gemfibrozil 1-O-Beta-Glucuronide [periplasm]

586. Glucuronate transport in via proton symport Gemfibrozil 1-O-Beta-Glucuronide, periplasmatic
   Gemfibrozil 1-O-Beta-Glucuronide [periplasm] + proton [periplasm] -> Gemfibrozil 1-O-Beta-Glucuronide [cytosol] + proton [cytosol]

587. M3 Glucuronide diffusion extracellular to periplasm
   M3 Glucuronide [extracellular space] <-> M3 Glucuronide [periplasm]

588. Glucuronate transport in via proton symport M3 Glucuronide, periplasmatic
   M3 Glucuronide [periplasm] + proton [periplasm] -> M3 Glucuronide [cytosol] + proton [cytosol]

589. beta-glucuronidase reaction product export Gemfibrozil M3 (Benzoic Acid Metabolite), periplasmatic
   Gemfibrozil M3 (Benzoic Acid Metabolite) [cytosol] -> Gemfibrozil M3 (Benzoic Acid Metabolite) [periplasm]

590. Gemfibrozil M3 (Benzoic Acid Metabolite) diffusion extracellular to periplasm
   Gemfibrozil M3 (Benzoic Acid Metabolite) [extracellular space] <-> Gemfibrozil M3 (Benzoic Acid Metabolite) [periplasm]

591. M2 Glucuronide diffusion extracellular to periplasm
   M2 Glucuronide [extracellular space] <-> M2 Glucuronide [periplasm]

592. Glucuronate transport in via proton symport M2 Glucuronide, periplasmatic
   M2 Glucuronide [periplasm] + proton [periplasm] -> M2 Glucuronide [cytosol] + proton [cytosol]

593. beta-glucuronidase reaction product export Gemfibrozil M2 (Benzyl Alcohol Metabolite), periplasmatic
   Gemfibrozil M2 (Benzyl Alcohol Metabolite) [cytosol] -> Gemfibrozil M2 (Benzyl Alcohol Metabolite) [periplasm]

594. Gemfibrozil M2 (Benzyl Alcohol Metabolite) diffusion extracellular to periplasm
   Gemfibrozil M2 (Benzyl Alcohol Metabolite) [extracellular space] <-> Gemfibrozil M2 (Benzyl Alcohol Metabolite) [periplasm]

595. M1 Glucuronide diffusion extracellular to periplasm
   M1 Glucuronide [extracellular space] <-> M1 Glucuronide [periplasm]

596. Glucuronate transport in via proton symport M1 Glucuronide, periplasmatic
   M1 Glucuronide [periplasm] + proton [periplasm] -> M1 Glucuronide [cytosol] + proton [cytosol]

597. beta-glucuronidase reaction product export Gemfibrozil M1 (4-Ring Hydroxylated Metabolite), periplasmatic
   Gemfibrozil M1 (4-Ring Hydroxylated Metabolite) [cytosol] -> Gemfibrozil M1 (4-Ring Hydroxylated Metabolite) [periplasm]

598. Gemfibrozil M1 (4-Ring Hydroxylated Metabolite) diffusion extracellular to periplasm
   Gemfibrozil M1 (4-Ring Hydroxylated Metabolite) [extracellular space] <-> Gemfibrozil M1 (4-Ring Hydroxylated Metabolite) [periplasm]

599. beta-glucuronidase reaction product export Gemfibrozil, periplasmatic
   Gemfibrozil [cytosol] -> Gemfibrozil [periplasm]

600. Gemfibrozil diffusion extracellular to periplasm
   Gemfibrozil [extracellular space] <-> Gemfibrozil [periplasm]

601. Guanosine diffusion extracellular to periplasm
   Guanosine [extracellular space] <-> Guanosine [periplasm]

602. Guanosine Transport in via Proton Symport Reversible, periplasmatic
   Guanosine [periplasm] + proton [periplasm] <-> Guanosine [cytosol] + proton [cytosol]

603. glucuronide-thiomethyl-acetaminophen conjugate diffusion extracellular to periplasm
   glucuronide-thiomethyl-acetaminophen conjugate [extracellular space] <-> glucuronide-thiomethyl-acetaminophen conjugate [periplasm]

604. Glucuronate transport in via proton symport glucuronide-thiomethyl-acetaminophen conjugate, periplasmatic
   glucuronide-thiomethyl-acetaminophen conjugate [periplasm] + proton [periplasm] -> glucuronide-thiomethyl-acetaminophen conjugate [cytosol] + proton [cytosol]

605. Water diffusion extracellular to periplasm
   Water [extracellular space] <-> Water [periplasm]

606. H2O Transport via Diffusion, periplasmatic
   Water [periplasm] <-> Water [cytosol]

607. hydrogen transport, periplasmatic
   Hydrogen [cytosol] <-> Hydrogen [periplasm]

608. Hydrogen diffusion extracellular to periplasm
   Hydrogen [extracellular space] <-> Hydrogen [periplasm]

609. Hexadecanoate (n-C16:0) diffusion extracellular to periplasm
   Hexadecanoate (n-C16:0) [extracellular space] <-> Hexadecanoate (n-C16:0) [periplasm]

610. Hexadecanoate transport via proton symport, periplasmatic
   proton [periplasm] + Hexadecanoate (n-C16:0) [periplasm] -> proton [cytosol] + Hexadecanoate (n-C16:0) [cytosol]

611. hexanesulfonate diffusion extracellular to periplasm
   hexanesulfonate [extracellular space] <-> hexanesulfonate [periplasm]

612. hexanesulfonate transport via ABC system, periplasmatic
   ATP [cytosol] + Water [cytosol] + hexanesulfonate [periplasm] -> ADP [cytosol] + proton [cytosol] + hexanesulfonate [cytosol] + hydrogenphosphate [cytosol]

613. Mercury (Hg+2) ABC transporter, periplasmatic
   ATP [cytosol] + Water [cytosol] + Hg2+ [cytosol] -> ADP [cytosol] + proton [cytosol] + Hg2+ [periplasm] + hydrogenphosphate [cytosol]

614. Hg2+ diffusion extracellular to periplasm
   Hg2+ [extracellular space] <-> Hg2+ [periplasm]

615. L-histidine diffusion extracellular to periplasm
   L-histidine [extracellular space] <-> L-histidine [periplasm]

616. Transport of L-Histidine by Y+ Transporter, periplasmatic
   L-histidine [cytosol] <-> L-histidine [periplasm]

617. L-histidine transport via ABC system, periplasmatic, EC 3.6.3.21
   ATP [cytosol] + Water [cytosol] + L-histidine [periplasm] -> ADP [cytosol] + proton [cytosol] + L-histidine [cytosol] + hydrogenphosphate [cytosol]

618. L histidine transport in via proton symport, periplasmatic
   proton [periplasm] + L-histidine [periplasm] -> proton [cytosol] + L-histidine [cytosol]

619. Hesperetin 3,7-Diglucuronide diffusion extracellular to periplasm
   Hesperetin 3,7-Diglucuronide [extracellular space] <-> Hesperetin 3,7-Diglucuronide [periplasm]

620. Glucuronate transport in via proton symport Hesperetin 3 7-Diglucuronide, periplasmatic
   proton [periplasm] + Hesperetin 3,7-Diglucuronide [periplasm] -> proton [cytosol] + Hesperetin 3,7-Diglucuronide [cytosol]

621. Hesperetin 3-O-Glucuronide 7-Sulfate diffusion extracellular to periplasm
   Hesperetin 3-O-Glucuronide 7-Sulfate [extracellular space] <-> Hesperetin 3-O-Glucuronide 7-Sulfate [periplasm]

622. Glucuronate transport in via proton symport Hesperetin 3-O-Glucuronide 7-Sulfate, periplasmatic
   proton [periplasm] + Hesperetin 3-O-Glucuronide 7-Sulfate [periplasm] -> proton [cytosol] + Hesperetin 3-O-Glucuronide 7-Sulfate [cytosol]

623. Hesperetin 3-O-Glucuronide (Aglycone Of Hesperidin) diffusion extracellular to periplasm
   Hesperetin 3-O-Glucuronide (Aglycone Of Hesperidin) [extracellular space] <-> Hesperetin 3-O-Glucuronide (Aglycone Of Hesperidin) [periplasm]

624. Glucuronate transport in via proton symport Hesperetin 3-O-Glucuronide (Aglycone Of Hesperidin), periplasmatic
   proton [periplasm] + Hesperetin 3-O-Glucuronide (Aglycone Of Hesperidin) [periplasm] -> proton [cytosol] + Hesperetin 3-O-Glucuronide (Aglycone Of Hesperidin) [cytosol]

625. beta-glucuronidase reaction product export Hesperetin 3-O-Glucuronide (Aglycone Of Hesperidin), periplasmatic
   Hesperetin 3-O-Glucuronide (Aglycone Of Hesperidin) [cytosol] -> Hesperetin 3-O-Glucuronide (Aglycone Of Hesperidin) [periplasm]

626. beta-glucuronidase reaction product export Hesperetin 3-O-Sulfate, periplasmatic
   Hesperetin 3-O-Sulfate [cytosol] -> Hesperetin 3-O-Sulfate [periplasm]

627. Hesperetin 3-O-Sulfate diffusion extracellular to periplasm
   Hesperetin 3-O-Sulfate [extracellular space] <-> Hesperetin 3-O-Sulfate [periplasm]

628. Hesperetin 7-O-Glucuronide 3-Sulfate diffusion extracellular to periplasm
   Hesperetin 7-O-Glucuronide 3-Sulfate [extracellular space] <-> Hesperetin 7-O-Glucuronide 3-Sulfate [periplasm]

629. Glucuronate transport in via proton symport Hesperetin 7-O-Glucuronide 3-Sulfate, periplasmatic
   proton [periplasm] + Hesperetin 7-O-Glucuronide 3-Sulfate [periplasm] -> proton [cytosol] + Hesperetin 7-O-Glucuronide 3-Sulfate [cytosol]

630. Hesperetin 7-O-Glucuronide (Aglycone Of Hesperidin) diffusion extracellular to periplasm
   Hesperetin 7-O-Glucuronide (Aglycone Of Hesperidin) [extracellular space] <-> Hesperetin 7-O-Glucuronide (Aglycone Of Hesperidin) [periplasm]

631. Glucuronate transport in via proton symport Hesperetin 7-O-Glucuronide (Aglycone Of Hesperidin), periplasmatic
   proton [periplasm] + Hesperetin 7-O-Glucuronide (Aglycone Of Hesperidin) [periplasm] -> proton [cytosol] + Hesperetin 7-O-Glucuronide (Aglycone Of Hesperidin) [cytosol]

632. beta-glucuronidase reaction product export Hesperetin 7-O-Glucuronide (Aglycone Of Hesperidin), periplasmatic
   Hesperetin 7-O-Glucuronide (Aglycone Of Hesperidin) [cytosol] -> Hesperetin 7-O-Glucuronide (Aglycone Of Hesperidin) [periplasm]

633. beta-glucuronidase reaction product export Hesperetin 7-O-Sulfate, periplasmatic
   Hesperetin 7-O-Sulfate [cytosol] -> Hesperetin 7-O-Sulfate [periplasm]

634. Hesperetin 7-O-Sulfate diffusion extracellular to periplasm
   Hesperetin 7-O-Sulfate [extracellular space] <-> Hesperetin 7-O-Sulfate [periplasm]

635. beta-glucuronidase reaction product export Hesperetin, periplasmatic
   Hesperetin [cytosol] -> Hesperetin [periplasm]

636. Hesperetin diffusion extracellular to periplasm
   Hesperetin [extracellular space] <-> Hesperetin [periplasm]

637. Hypoxanthine diffusion extracellular to periplasm
   Hypoxanthine [extracellular space] <-> Hypoxanthine [periplasm]

638. Hypoxanthine transport irreversible, periplasmatic
   Hypoxanthine [periplasm] -> Hypoxanthine [cytosol]

639. proton diffusion extracellular to periplasm
   proton [extracellular space] <-> proton [periplasm]

640. ibuprofen acyl glucuronide diffusion extracellular to periplasm
   ibuprofen acyl glucuronide [extracellular space] <-> ibuprofen acyl glucuronide [periplasm]

641. Glucuronate transport in via proton symport ibuprofen acyl glucuronide, periplasmatic
   proton [periplasm] + ibuprofen acyl glucuronide [periplasm] -> proton [cytosol] + ibuprofen acyl glucuronide [cytosol]

642. beta-glucuronidase reaction product export ibuprofen-S, periplasmatic
   ibuprofen-S [cytosol] -> ibuprofen-S [periplasm]

643. ibuprofen-S diffusion extracellular to periplasm
   ibuprofen-S [extracellular space] <-> ibuprofen-S [periplasm]

644. L-Idonate diffusion extracellular to periplasm
   L-Idonate [extracellular space] <-> L-Idonate [periplasm]

645. L-idonate transport via proton symport, reversible, periplasmatic, EC 3.6.3
   proton [periplasm] + L-Idonate [periplasm] <-> proton [cytosol] + L-Idonate [cytosol]

646. L-isoleucine diffusion extracellular to periplasm
   L-isoleucine [extracellular space] <-> L-isoleucine [periplasm]

647. L-isoleucine transport via ABC system, periplasmatic
   ATP [cytosol] + Water [cytosol] + L-isoleucine [periplasm] -> ADP [cytosol] + proton [cytosol] + L-isoleucine [cytosol] + hydrogenphosphate [cytosol]

648. L-isoleucine reversible transport via proton symport, periplasmatic
   proton [periplasm] + L-isoleucine [periplasm] <-> proton [cytosol] + L-isoleucine [cytosol]

649. Indomethacin Glucuronide diffusion extracellular to periplasm
   Indomethacin Glucuronide [extracellular space] <-> Indomethacin Glucuronide [periplasm]

650. Glucuronate transport in via proton symport Indomethacin Glucuronide, periplasmatic
   proton [periplasm] + Indomethacin Glucuronide [periplasm] -> proton [cytosol] + Indomethacin Glucuronide [cytosol]

651. beta-glucuronidase reaction product export Indomethacin, periplasmatic
   Indomethacin [cytosol] -> Indomethacin [periplasm]

652. Indomethacin diffusion extracellular to periplasm
   Indomethacin [extracellular space] <-> Indomethacin [periplasm]

653. indole-3-acetate diffusion extracellular to periplasm
   indole-3-acetate [extracellular space] <-> indole-3-acetate [periplasm]

654. Indole-3-acetate transport in via proton symport reversible, periplasmatic
   proton [periplasm] + indole-3-acetate [periplasm] <-> proton [cytosol] + indole-3-acetate [cytosol]

655. Indole diffusion extracellular to periplasm
   Indole [extracellular space] <-> Indole [periplasm]

656. Indole transport via proton symport, reversible, periplasmatic
   proton [periplasm] + Indole [periplasm] <-> proton [cytosol] + Indole [cytosol]

657. Inosine diffusion extracellular to periplasm
   Inosine [extracellular space] <-> Inosine [periplasm]

658. Inosine Transport in via Proton Symport, Reversible, periplasmatic
   proton [periplasm] + Inosine [periplasm] <-> proton [cytosol] + Inosine [cytosol]

659. Indanyl Glucuronide M1 diffusion extracellular to periplasm
   Indanyl Glucuronide M1 [extracellular space] <-> Indanyl Glucuronide M1 [periplasm]

660. Glucuronate transport in via proton symport Indanyl Glucuronide M1, periplasmatic
   proton [periplasm] + Indanyl Glucuronide M1 [periplasm] -> proton [cytosol] + Indanyl Glucuronide M1 [cytosol]

661. beta-glucuronidase reaction product export Indinavir, periplasmatic
   Indinavir [cytosol] -> Indinavir [periplasm]

662. Indinavir diffusion extracellular to periplasm
   Indinavir [extracellular space] <-> Indinavir [periplasm]

663. Isethionic acid diffusion extracellular to periplasm
   Isethionic acid [extracellular space] <-> Isethionic acid [periplasm]

664. isethionate transport via ABC system, periplasmatic
   ATP [cytosol] + Water [cytosol] + Isethionic acid [periplasm] -> ADP [cytosol] + proton [cytosol] + Isethionic acid [cytosol] + hydrogenphosphate [cytosol]

665. Isoniazid diffusion extracellular to periplasm
   Isoniazid [extracellular space] <-> Isoniazid [periplasm]

666. Isoniazid permease, periplasmatic
   Isoniazid [periplasm] <-> Isoniazid [cytosol]

667. Isosorbide 5-Mononitrate 2-Beta-D-Glucuronide diffusion extracellular to periplasm
   Isosorbide 5-Mononitrate 2-Beta-D-Glucuronide [extracellular space] <-> Isosorbide 5-Mononitrate 2-Beta-D-Glucuronide [periplasm]

668. Glucuronate transport in via proton symport Isosorbide 5-Mononitrate 2-Beta-D-Glucuronide, periplasmatic
   proton [periplasm] + Isosorbide 5-Mononitrate 2-Beta-D-Glucuronide [periplasm] -> proton [cytosol] + Isosorbide 5-Mononitrate 2-Beta-D-Glucuronide [cytosol]

669. beta-glucuronidase reaction product export Isosorbide 5-Mononitrate, periplasmatic
   Isosorbide 5-Mononitrate [cytosol] -> Isosorbide 5-Mononitrate [periplasm]

670. Isosorbide 5-Mononitrate  diffusion extracellular to periplasm
   Isosorbide 5-Mononitrate [extracellular space] <-> Isosorbide 5-Mononitrate [periplasm]

671. Ketoprofen Glucuronide diffusion extracellular to periplasm
   Ketoprofen Glucuronide [extracellular space] <-> Ketoprofen Glucuronide [periplasm]

672. Glucuronate transport in via proton symport Ketoprofen Glucuronide, periplasmatic
   proton [periplasm] + Ketoprofen Glucuronide [periplasm] -> proton [cytosol] + Ketoprofen Glucuronide [cytosol]

673. beta-glucuronidase reaction product export Ketoprofen (2-(3-Benzoylphenyl)Propionic Acid), periplasmatic
   Ketoprofen (2-(3-Benzoylphenyl)Propionic Acid) [cytosol] -> Ketoprofen (2-(3-Benzoylphenyl)Propionic Acid) [periplasm]

674. Ketoprofen (2-(3-Benzoylphenyl)Propionic Acid) diffusion extracellular to periplasm
   Ketoprofen (2-(3-Benzoylphenyl)Propionic Acid) [extracellular space] <-> Ketoprofen (2-(3-Benzoylphenyl)Propionic Acid) [periplasm]

675. potassium diffusion extracellular to periplasm
   potassium [extracellular space] <-> potassium [periplasm]

676. potassium transport via uniport reversible (facilitated diffusion), periplasmatic
   potassium [periplasm] <-> potassium [cytosol]

Subsystem: Transport, periplasmatic